Cysteine and methionine metabolism in an organism or community that the file does not name
Subsystem of Escherichia_6 (cgj-tang/MAMBO_MCMC_run), a genome-scale metabolic model of an organism or community that the file does not name. It holds 12 reactions and 11 genes.
The model file names no subsystems; reactions are grouped by the subsystem or pathway that their identifiers have in BiGG, VMH, KEGG or MetaCyc, so a group may be only a fragment of its pathway.

1. 5-Methyltetrahydropteroyltri-L-glutamate:L-homocysteine, EC 2.1.1.14
   Homocysteine + 5-Methyltetrahydropteroyltri-L-glutamate <=> L-Methionine + Tetrahydropteroyltri-L-glutamate  (cytosol_0)
   Genes: kb|g.3205.peg.2244

2. ATP:L-methione S-adenosyltransferase, EC 2.5.1.6
   H2O + ATP + L-Methionine => Phosphate + PPi + S-Adenosyl-L-methionine  (cytosol_0)
   Genes: (kb|g.3205.peg.1475) or (kb|g.3205.peg.19)

3. S-Adenosyl-L-methionine carboxy-lyase, EC 4.1.1.50
   S-Adenosyl-L-methionine + H+ => CO2 + S-Adenosylmethioninamine  (cytosol_0)
   Genes: kb|g.3205.peg.2962

4. S-Adenosylmethioninamine:putrescine 3-aminopropyltransferase, EC 2.5.1.16
   Putrescine + S-Adenosylmethioninamine => H+ + 5-Methylthioadenosine + Spermidine  (cytosol_0)
   Genes: kb|g.3205.peg.2548

5. Methylthioadenosine methylthioribohydrolase, EC 3.2.2.16, 3.2.2.9
   H2O + 5-Methylthioadenosine <=> Adenine + 5-Methylthio-D-ribose  (cytosol_0)
   Genes: (kb|g.3205.peg.2059) and (kb|g.3205.peg.2059)

6. S-Adenosyl-L-homocysteine homocysteinylribohydrolase, EC 3.2.2.9
   H2O + S-Adenosyl-homocysteine <=> Adenine + S-Ribosylhomocysteine  (cytosol_0)
   Genes: (kb|g.3205.peg.2059) and (kb|g.3205.peg.2059)

7. L-methionine:oxidized-thioredoxin S-oxidoreductase, EC 1.8.4.13, 1.8.4.14
   H2O + L-Methionine + trdox <=> L-Methionine S-oxide + trdrd  (cytosol_0)
   Genes: kb|g.3205.peg.2291

8. serine O-acetyltransferase, EC 2.3.1.30
   Acetyl-CoA + L-Serine => CoA + O-Acetyl-L-serine  (cytosol_0)
   Genes: kb|g.3205.peg.944

9. O3-Acetyl-L-serine acetate-lyase (adding hydrogen sulfide), EC 2.5.1.47, 2.5.1.65
   H2S + O-Acetyl-L-serine => Acetate + H+ + L-Cysteine  (cytosol_0)
   Genes: kb|g.3205.peg.4592

10. O-Acetyl-L-homoserine succinate-lyase (adding cysteine), EC 2.5.1.48
   L-Cysteine + O-Acetyl-L-homoserine <=> Acetate + Cystathionine  (cytosol_0)
   Genes: kb|g.3205.peg.491

11. L-Cysteine L-homocysteine-lyase (deaminating), EC 4.1.99.1, 4.4.1.1, 4.4.1.28
   H2O + L-Cysteine => NH3 + Pyruvate + H2S  (cytosol_0)
   Genes: kb|g.3205.peg.3930

12. O-Succinyl-L-homoserine succinate-lyase (adding cysteine), EC 2.5.1.48, 4.3.1.-
   H2O + O-Succinyl-L-homoserine => NH3 + Succinate + H+ + 2-Oxobutyrate  (cytosol_0)
   Genes: kb|g.3205.peg.491

Genes: kb|g.3205.peg.2244, kb|g.3205.peg.491, kb|g.3205.peg.4592, kb|g.3205.peg.2548, kb|g.3205.peg.2059, kb|g.3205.peg.944, kb|g.3205.peg.3930, kb|g.3205.peg.1475, kb|g.3205.peg.19, kb|g.3205.peg.2962, kb|g.3205.peg.2291